Fatty acid oxidation in Brevibacterium linens BL2
Subsystem of AGORA 1.03 Brevibacterium linens BL2, a genome-scale metabolic model of Brevibacterium linens BL2. It holds 11 reactions and 12 genes.

- Acetyl-CoA + Butanoyl-CoA ⇌ 3-Oxohexanoyl-CoA + CoA in the cytosol. acetyl-CoA C-acyltransferase (butanoyl-CoA) (r) (EC 2.3.1.16, 2.3.1.9), encoded by g.878.peg.991 or (g.878.peg.1750 or g.878.peg.969 or g.878.peg.3969 or g.878.peg.3371 or g.878.peg.3711) or (g.878.peg.3711 or g.878.peg.3465 or g.878.peg.969 or g.878.peg.1750).
- Acetyl-CoA + Hexanoyl-CoA (n-C6:0CoA) ⇌ 3-Oxooctanoyl-CoA + CoA in the cytosol. acetyl-CoA C-acyltransferase (hexanoyl-CoA) (r) (EC 2.3.1.9), encoded by g.878.peg.991 or (g.878.peg.3969 or g.878.peg.3371 or g.878.peg.3711 or g.878.peg.1750 or g.878.peg.969).
- Acetyl-CoA + Octanoyl-CoA (n-C8:0CoA) ⇌ 3-Oxodecanoyl-CoA + CoA in the cytosol. acetyl-CoA C-acyltransferase (octanoyl-CoA) (r) (EC 2.3.1.16, 2.3.1.9), encoded by g.878.peg.991 or (g.878.peg.3711 or g.878.peg.3371 or g.878.peg.3969 or g.878.peg.1750 or g.878.peg.969).
- Acetyl-CoA + Decanoyl-CoA (n-C10:0CoA) ⇌ 3-Oxododecanoyl-CoA + CoA in the cytosol. acetyl-CoA C-acyltransferase (decanoyl-CoA) (r) (EC 2.3.1.9), encoded by g.878.peg.991 or (g.878.peg.969 or g.878.peg.1750 or g.878.peg.3969 or g.878.peg.3711 or g.878.peg.3371).
- Acetyl-CoA + Dodecanoyl-CoA (n-C12:0CoA) ⇌ 3-Oxotetradecanoyl-CoA + CoA in the cytosol. acetyl-CoA C-acyltransferase (dodecanoyl-CoA) (r) (EC 2.3.1.16, 2.3.1.9), encoded by g.878.peg.991 or (g.878.peg.969 or g.878.peg.1750 or g.878.peg.3969 or g.878.peg.3711 or g.878.peg.3371).
- Acetyl-CoA + Tetradecanoyl-CoA (n-C14:0CoA) ⇌ 3-oxopalmitoyl-CoA(4-) + CoA in the cytosol. acetyl-CoA C-acyltransferase (tetradecanoyl-CoA) (r) (EC 2.3.1.155, 2.3.1.16, 2.3.1.9), encoded by g.878.peg.991 or (g.878.peg.3969 or g.878.peg.3711 or g.878.peg.3371 or g.878.peg.1750 or g.878.peg.969).
- acyl carrier protein + Acetyl-CoA ⇌ Acetyl-ACP + CoA in the cytosol. Acetyl Coenzyme A Acp Transacylase (EC 2.3.1.-, 2.3.1.179, 2.3.1.180), encoded by (g.878.peg.870 or g.878.peg.2033) and g.878.peg.674.
- H2O + Palmitoyl-CoA (n-C16:0CoA) → CoA + H+ + Hexadecanoate (n-C16:0) in the cytosol. fatty-acid-CoA thioesterase (hexadecanoate) (EC 3.1.2.2, 3.1.2.22), encoded by g.878.peg.1271.
- H2O + Stearoyl-CoA (n-C18:0CoA) → CoA + H+ + octadecanoate (n-C18:0) in the cytosol. fatty-acid-CoA thioesterase (octadecanoate) (EC 3.1.2.2), encoded by g.878.peg.1271.
- H2O + Octadecenoyl-CoA (n-C18:1CoA) → CoA + H+ + octadecenoate (n-C18:1) in the cytosol. fatty-acid-CoA thioesterase (octadecenoate), encoded by g.878.peg.1271.
- acyl carrier protein + Malonyl-CoA ⇌ CoA + Malonyl-[acyl-carrier protein] in the cytosol. Malonyl Coenzyme A-Acp Transacylase (EC 2.3.1.-, 2.3.1.0, 2.3.1.39), encoded by g.878.peg.210.

Genes: g.878.peg.991, g.878.peg.1750, g.878.peg.969, g.878.peg.3969, g.878.peg.3371, g.878.peg.3711, g.878.peg.3465, g.878.peg.870, g.878.peg.2033, g.878.peg.674, g.878.peg.1271, g.878.peg.210